AGORA2 Bacillus atrophaeus str Dugway: Urea cycle
Organism: Bacillus atrophaeus str Dugway
10 reactions and 13 genes.

reaction | equation | compartment | EC | gene rule | PMID
N-acetylglutamate synthase | Acetyl-CoA + L-glutamate => N-acetyl-L-glutamate(2-) + Coenzyme A + proton | cytosol | 2.3.1.1 | 882453.3.3409_19_1.peg or 882453.3.3409_19_1.peg | -
Acetylornithine deacetylase, reversible | N(2)-acetyl-L-ornithine + Water <=> Acetate + Ornithine | cytosol | 3.5.1.14, 3.5.1.16 | 882453.3.175_14.peg or 882453.3.4139_14.peg | -
L Citrulline N5 carbamoyldihydrolase | L-citrulline + Water + 2 proton <=> Carbon dioxide + Ammonium + Ornithine | cytosol | - | BATR_RS02725 | -
Glycine Amidinotransferase, Cytosolic | L-arginine + Glycine <=> guanidinoacetic acid + Ornithine | cytosol | 2.1.4.1 | BATR_RS12705 | -
ornithine carbamoyltransferase | Carbamoyl phosphate + Ornithine <=> L-citrulline + proton + hydrogenphosphate | cytosol | 2.1.3.3 | 882453.3.3404_21.peg | -
Ornithine Decarboxylase | proton + Ornithine => Carbon dioxide + Putrescine | cytosol | 4.1.1.17 | BATR_RS05745 or WP_003325583.1 | -
Spermidine Synthase | S-Adenosylmethioninamine + Putrescine => 5-Methylthioadenosine + proton + Spermidine | cytosol | 2.5.1.16 | WP_047937539.1 or BATR_RS12900 | -
N-acetyl-g-glutamyl-phosphate reductase | 2-acetamido-5-oxopentanoate + Nicotinamide adenine dinucleotide phosphate + hydrogenphosphate <=> N-acetyl-L-gamma-glutamyl phosphate(3-) + proton + Nicotinamide adenine dinucleotide phosphate - reduced | cytosol | 1.2.1.38 | 882453.3.3408_5.peg | -
Arginase | L-arginine + Water => Ornithine + Urea | cytosol | 3.5.3.1 | WP_010790498.1 or BATR_RS02320 | -
L-Glutamate 5-Semialdehyde Dehydratase (Spontaneous) | L-Glutamate 5-semialdehyde => 1-Pyrroline-5-carboxylate + Water + proton | cytosol | - | - | -